One subsystem of mut_unconstrained (babakml/FBA_perturbation), a genome-scale metabolic model of an organism or community that the file does not name: 3 reactions and 1 gene.
The model file names no subsystems; reactions are grouped by the subsystem or pathway that their identifiers have in BiGG, VMH, KEGG or MetaCyc, so a group may be only a fragment of its pathway.

- 2-Oxoglutarate + H+ + N6 Acetyl LL 2 6 diaminoheptanedioate <-> L-Glutamate + N Acetyl L 2 amino 6 oxopimelate in the cytosol. acetyldiaminopimelate transaminase, encoded by EF1706.
- L-Aspartate + TRNA Asn C10H17O10PR2 + ATP <-> Diphosphate + L-Aspartyl-tRNA(Asp) + H+ + AMP in the cytosol. Aspartyl-tRNA synthetase, encoded by unknown gene.
- O2 + Phenylpyruvate <-> H+ + Benzaldehyde + Oxalate in the cytosol. phenylpyruvate oxidation (chemical), encoded by unknown gene.

Subsystem: Amino Acid Metabolism